Path2Models BMID000000140599: Lysine biosynthesis
Organism: Deinococcus geothermalis (strain DSM 11300)
19 reactions and 26 genes.
The model assigns no subsystems; reactions are grouped by the KEGG pathway of their KEGG reaction, so a group may be only a fragment of its pathway. Arrows are two-way because the pipeline did not curate directions.

- ATP + L-aspartate(1-) <-> 4-phosphonato-L-aspartic acid(2-) + ADP in the intracellular. ATP:L-aspartate 4-phosphotransferase (EC 2.7.2.4), encoded by Dgeo_1127 or MetaCyc_GHMU_1149_MONOMER.
- H(+) + 4-phosphonato-L-aspartic acid(2-) + NADPH <-> L-aspartate 4-semialdehyde + NADP(+) + phosphate in the intracellular. L-Aspartate-4-semialdehyde:NADP+ oxidoreductase (phosphorylating) (EC 1.2.1.11), encoded by Dgeo_1782 or MetaCyc_GHMU_1814_MONOMER.
- H(+) + NADH(2-) + L-aspartate 4-semialdehyde <-> L-homoserine zwitterion + NAD(+) in the intracellular. L-Homoserine:NAD+ oxidoreductase (EC 1.1.1.3), encoded by Dgeo_0610.
- H(+) + L-aspartate 4-semialdehyde + NADPH <-> L-homoserine zwitterion + NADP(+) in the intracellular. L-homoserine:NADP+ oxidoreductase (EC 1.1.1.3), encoded by Dgeo_0610 or MetaCyc_GHMU_627_MONOMER.
- H(+) + LysW-gamma-L-alpha-aminoadipyl 6-phosphate + NADPH <-> 2 H(+) + LysW-gamma-L-alpha-aminoadipate 6-semialdehyde + NADP(+) + phosphate in the intracellular. LysW-gamma-L-alpha-aminoadipate 6-semialdehyde:NADP+ 6-oxidoreductase (phosphorylating) (EC 1.2.1.-), encoded by Dgeo_0685.
- H(+) + LysW-gamma-L-lysine + 2-oxoglutarate <-> LysW-gamma-L-alpha-aminoadipate 6-semialdehyde + L-glutamate in the intracellular. LysW-gamma-L-lysine:2-oxoglutarate 6-aminotransferase (EC 2.6.1.-), encoded by Dgeo_1416.
- L-2-succinylamino-6-oxoheptanedioate(3-) + L-glutamate <-> N-(3-carboxylatopropionyl)-LL-2,6-diaminopimelate(2-) + 2-oxoglutarate in the intracellular. N-Succinyl-L-2,6-diaminoheptanedioate:2-oxoglutarate amino-transferase (EC 2.6.1.17), encoded by Dgeo_2069.
- H2O + L-saccharopine + NAD(+) <-> H(+) + NADH(2-) + 2-oxoglutarate + L-lysinium(1+) in the intracellular. N6-(L-1,3-Dicarboxypropyl)-L-lysine:NAD+ oxidoreductase (L-lysine-forming) (EC 1.5.1.7), encoded by Dgeo_0999.
- 2-oxoglutarate + L-2-aminoadipate <-> 2-oxoadipate(2-) + L-glutamate in the intracellular. L-2-aminoadipate:2-oxoglutarate aminotransferase (EC 2.6.1.39), encoded by Dgeo_2084.
- NAD(+) + (1R,2S)-homoisocitrate <-> NADH(2-) + CO(2) + 2-oxoadipate(2-) in the intracellular. (1R,2S)-1-hydroxybutane-1,2,4-tricarboxylate:NAD+ oxidoreductase (decarboxylating) (EC 1.1.1.286, 1.1.1.87), encoded by Dgeo_1458.
- H(+) + meso-2,6-diaminopimelic acid dizwitterion <-> CO(2) + L-lysinium(1+) in the intracellular. meso-2,6-diaminoheptanedioate carboxy-lyase (L-lysine-forming) (EC 4.1.1.20), encoded by Dgeo_0790 or MetaCyc_GHMU_813_MONOMER.
- H(+) + LysW-gamma-L-lysine + H2O <-> alpha-Aminoadipate carrier protein LysW + L-lysinium(1+) in the intracellular. LysW-gamma-L-lysine carboxypeptidase, encoded by Dgeo_1391.
- alpha-Aminoadipate carrier protein LysW + L-2-aminoadipate + ATP <-> LysW-gamma-L-alpha-aminoadipate + ADP + phosphate in the intracellular. LysW:L-2-aminoadipate ligase (ADP-forming) (EC 6.3.2.-), encoded by Dgeo_1151.
- H(+) + LysW-gamma-L-alpha-aminoadipate + ATP <-> LysW-gamma-L-alpha-aminoadipyl 6-phosphate + ADP in the intracellular. ATP:LysW-gamma-L-alpha-aminoadipate 6-phosphotransferase (EC 2.7.2.-), encoded by Dgeo_0678.
- H2O + 2-oxoglutarate + acetyl-CoA(4-) <-> H(+) + (2R)-homocitrate + CoA in the intracellular. acetyl-CoA:2-oxoglutarate C-acetyltransferase (thioester-hydrolysing, carboxymethyl forming) (EC 2.3.3.14, 4.1.3.21), encoded by Dgeo_1257 or MetaCyc_GHMU_1279_MONOMER.
- H2O + but-1-ene-1,2,4-tricarboxylate <-> (2R)-homocitrate in the intracellular. 2-Hydroxybutane-1,2,4-tricarboxylate hydro-lyase (EC 4.2.1.114, 4.2.1.36, 4.2.1.79), encoded by Dgeo_1154 or Dgeo_1156 or Dgeo_1682.
- H(+) + UDP-N-acetylmuramoyl-L-alanyl-D-glutamyl-6-carboxy-L-lysyl-D-alanyl-D-alanine + ADP + phosphate <-> UDP-N-acetylmuramoyl-L-alanyl-D-gamma-glutamyl-meso-2,6-diaminoheptanedioate(4-) + ATP + D-alanyl-D-alanine in the intracellular. UDP-N-acetylmuramoyl-L-alanyl-D-glutamyl-meso-2,6-diaminoheptanedioate:D-alanyl-D-alanine ligase(ADP-forming) (EC 6.3.2.10, 6.3.2.15), encoded by Dgeo_1723 or MetaCyc_GHMU_1753_MONOMER.
- H(+) + UDP-N-acetylmuramoyl-L-alanyl-D-gamma-glutamyl-meso-2,6-diaminoheptanedioate(4-) + ADP + phosphate <-> ATP + meso-2,6-diaminopimelic acid dizwitterion + UDP-N-acetylmuramoyl-L-alanyl-D-glutamate(4-) in the intracellular. UDP-N-acetylmuramoyl-L-alanyl-D-glutamate:(L)-meso-2,6-diaminoheptanedioate gamma-ligase (ADP-forming) (EC 6.3.2.13), encoded by Dgeo_0099 or MetaCyc_GHMU_99_MONOMER.
- H2O + but-1-ene-1,2,4-tricarboxylate <-> (1R,2S)-homoisocitrate in the intracellular. Homoisocitrate hydro-lyase (EC 4.2.1.114, 4.2.1.36), encoded by Dgeo_1154 or Dgeo_1156.

Genes: Dgeo_1127, MetaCyc_GHMU_1149_MONOMER, Dgeo_1782, MetaCyc_GHMU_1814_MONOMER, Dgeo_0610, MetaCyc_GHMU_627_MONOMER, Dgeo_1391, Dgeo_1416, Dgeo_0685, Dgeo_0678, Dgeo_1151, Dgeo_1723, MetaCyc_GHMU_1753_MONOMER, Dgeo_2069, Dgeo_0790, MetaCyc_GHMU_813_MONOMER, Dgeo_0999, Dgeo_2084, Dgeo_1458, Dgeo_1154, Dgeo_1156, Dgeo_1257, MetaCyc_GHMU_1279_MONOMER, Dgeo_0099, MetaCyc_GHMU_99_MONOMER, Dgeo_1682